# Monobactam biosynthesis - Chlamydia trachomatis A/363
KEGG pathway ctrq00261
Organism: Chlamydia trachomatis A/363 (Prokaryotes > Bacteria > Chlamydiota > Chlamydia)
Genes are placed on KEGG's reference pathway by orthology. The organism may not use every step.
Class: Metabolism > Biosynthesis of other secondary metabolites

Reactions
L-Aspartate => 4-Phospho-L-aspartate. ATP + L-Aspartate <=> ADP + 4-Phospho-L-aspartate (R00480, EC 2.7.2.4). Catalysed by aspartate kinase: A363_00387.
Pyruvate + L-Aspartate 4-semialdehyde => (2S,4S)-4-Hydroxy-2,3,4,5-tetrahydrodipicolinate. L-Aspartate 4-semialdehyde + Pyruvate <=> (2S,4S)-4-Hydroxy-2,3,4,5-tetrahydrodipicolinate + H2O (R10147, EC 4.3.3.7). Catalysed by 4-hydroxy-tetrahydrodipicolinate synthase: A363_00386.
(2S,4S)-4-Hydroxy-2,3,4,5-tetrahydrodipicolinate => 2,3,4,5-Tetrahydrodipicolinate. 2,3,4,5-Tetrahydrodipicolinate + NAD+ + H2O <=> (2S,4S)-4-Hydroxy-2,3,4,5-tetrahydrodipicolinate + NADH + H+ (R04198, EC 1.17.1.8). Catalysed by 4-hydroxy-tetrahydrodipicolinate reductase: A363_00389.
(2S,4S)-4-Hydroxy-2,3,4,5-tetrahydrodipicolinate => 2,3,4,5-Tetrahydrodipicolinate. 2,3,4,5-Tetrahydrodipicolinate + NADP+ + H2O <=> (2S,4S)-4-Hydroxy-2,3,4,5-tetrahydrodipicolinate + NADPH + H+ (R04199, EC 1.17.1.8). Catalysed by 4-hydroxy-tetrahydrodipicolinate reductase: A363_00389.

Other genes on the map
A363_00388: aspartate-semialdehyde dehydrogenase [K00133; EC 1.2.1.11]
